GCF_000160535.1 (canc1993/cheshire-gapfilling), a genome-scale metabolic model of an organism or community that the file does not name: subsystems with one or two reactions
The model file names no subsystems; reactions are grouped by the subsystem or pathway that their identifiers have in BiGG, VMH, KEGG or MetaCyc, so a group may be only a fragment of its pathway.

Ubiquinone and other terpenoid-quinone biosynthesis
1. 2 succinyl 6 hydroxy 2 4 cyclohexadiene 1 carboxylate synthase (2S6HCCi), EC 2.2.1.9, 2.5.1.64, 4.1.1.71
   2-Oxoglutarate + H+ + Isochorismate -> 2-Succinyl-6-hydroxy-2,4-cyclohexadiene-1-carboxylate + CO2 + Pyruvate  (cytosol)
   Genes: WP_007173722.1

PHAs Metabolism
1. 3 Hydroxyacyl ACPCoA Transacylase (3HAACOAT120)
   (R)-3-Hydroxydodecanoyl-[acyl-carrier protein] + CoA <-> Acyl carrier protein + (R)-3-Hydroxydodecanoyl-CoA  (cytosol)
2. R  Hydroxyacyl CoANADP oxidoreductase (RHACOAR120)
   3-Oxododecanoyl-CoA + H+ + NADPH <-> NADP+ + (R)-3-Hydroxydodecanoyl-CoA  (cytosol)

Pentose and glucuronate interconversions
1. Alpha-N-arabinofuranosidase (ABFA)
   2 H2O + Alpha-L-Arabinan (3 subunits) -> 3 L-Arabinose  (extracellular space)
   Genes: WP_007174821.1

Aminosugars metabolism
1. Phosphoacetylglucosamine mutase (ACGAMPM), EC 5.4.2.3
   N-Acetyl-D-glucosamine 6-phosphate <-> N-Acetyl-D-glucosamine 1-phosphate  (cytosol)

Propanoate metabolism
1. Acetyl-CoA synthase (propionate) (ACS2), EC 6.2.1.17
   ATP + CoA + Propionate (n-C3:0) -> AMP + Propanoyl-CoA + Diphosphate  (cytosol)
   Genes: WP_007175411.1
2. Propionyl-CoA carboxylase (PPCOAC), EC 6.4.1.3
   ATP + Bicarbonate + Propanoyl-CoA -> ADP + H+ + (S)-Methylmalonyl-CoA + Phosphate  (cytosol)
   Genes: WP_007174224.1

Alternate Carbon, Butanediol Metabolism
1. Acetoin dehydrogenase (ACTD2)
   CoA + NAD+ + R Acetoin -> Acetaldehyde + Acetyl-CoA + H+ + NADH  (cytosol)
   Genes: WP_007172932.1

Nucleotides
1. Adenylate kinase (d form) (ADKd)
   DAMP + DATP <-> 2 DADP  (cytosol)
   Genes: WP_007174325.1

Coenzymes and prosthetic groups
1. 4 amino 5 hydroxymethyl 2 methylpyrimidine synthetase (AHMMPS_1)
   5-amino-1-(5-phospho-D-ribosyl)imidazole + H2O -> 4-Amino-5-hydroxymethyl-2-methylpyrimidine + Glycolaldehyde + 0.5 O2 + Phosphate  (cytosol)
   Genes: WP_007173727.1

Purine metabolism (De novo)
1. Phosphoribosylaminoimidazole carboxylase  ATP dependent (AIRC1)
   5-amino-1-(5-phospho-D-ribosyl)imidazole + ATP + CO2 + H2O -> 5-amino-1-(5-phospho-D-ribosyl)imidazole-4-carboxylate + ADP + 2 H+ + Phosphate  (cytosol)
   Genes: WP_007174640.1

IMP Biosynthesis
1. Phosphoribosylaminoimidazole carboxylase (AIRCr), EC 4.1.1.21
   5-amino-1-(5-phospho-D-ribosyl)imidazole + CO2 <-> 5-amino-1-(5-phospho-D-ribosyl)imidazole-4-carboxylate + H+  (cytosol)
   Genes: WP_007174640.1

Purine metabolism
1. Allantoin transport in via proton symport (ALLTNt2r)
   Allantoin [extracellular space] + H+ [extracellular space] <-> Allantoin [cytosol] + H+ [cytosol]
2. Deoxyguanosine kinase (DGNSK), EC 2.7.1.113, 2.7.1.145, 2.7.1.74
   ATP + Deoxyguanosine -> ADP + DGMP + H+  (cytosol)
   Genes: WP_007172842.1

Methylglyoxal Metabolism
1. Methylglyoxal synthase (MGSA), EC 4.2.3.3
   Dihydroxyacetone phosphate -> Methylglyoxal + Phosphate  (cytosol)
   Genes: none (spontaneous)
2. Aldose reductase (methylglyoxal) (ALR2), EC 1.1.1.-
   H+ + Methylglyoxal + NADPH -> Acetol + NADP+  (cytosol)
   Genes: WP_044123536.1

Starch metabolism
1. Starch hydrolysis by alpha-1,4-amylase and alpha-1,6 pullulanase (AMYe)
   499 H2O + Starch n=1200 repeat units (300 repeat units amylose, 900 repeat units amylopectin, corresponds to potatoe starch) -> 100 D-Glucose + 100 Maltose + 300 Maltotriose  (extracellular space)
   Genes: WP_007174894.1
2. Pullulane hydrolysis by alpha-1,6 pullulanase and ? (PULLe)
   399 H2O + Pullulan (n=1200 repeat units, alpha-1,4 and alph-1,6 bounds) -> 400 Maltotriose  (extracellular space)
   Genes: WP_007174894.1

ATP-driven transport
1. L-arginine transport via ABC system (ARGabc), EC 3.6.3.21
   ATP [cytosol] + H2O [cytosol] + L-Arginine [extracellular space] -> ADP [cytosol] + L-Arginine [cytosol] + H+ [cytosol] + Phosphate [cytosol]
   Genes: WP_007173599.1

Alternate Carbon and Nitrogen source, Amines and Polyamines Metabolism
1. Betaine-aldehyde dehydrogenase (BETALDHy), EC 1.2.1.8
   Betaine aldehyde + H2O + NADP+ -> Glycine betaine + 2 H+ + NADPH  (cytosol)
2. CHOLINE-SULFATASE-RXN (CHOLSH), EC 3.1.6.6
   H2O + Choline sulfate -> Choline + H+ + Sulfate  (cytosol)
   Genes: WP_007174274.1

Other function
1. Choline dehydrogenase  FAD dependent (CHOLD2), EC 1.1.99.1
   Choline + FAD -> Betaine aldehyde + FADH2  (cytosol)
   Genes: WP_044123484.1

Membrane bioenergetics
1. Menaquinol oxidase  71 protons (CYTB_B2)
   2 H+ [cytosol] + 0.5 O2 [cytosol] + Menaquinol 7 [cytosol] -> H2O [cytosol] + 2 H+ [extracellular space] + Menaquinone 7 [cytosol]

Lysine biosynthesis
1. Dihydrodipicolinate reductase (NADH) reversible (DHDPRx_r), EC 1.3.1.26
   2,3-Dihydrodipicolinate + H+ + NADH <-> NAD+ + 2,3,4,5-Tetrahydrodipicolinate  (cytosol)
   Genes: WP_007174589.1

Folate biosynthesis
1. Dihydroneopterin aldolase (DHNPA_1)
   Dihydroneopterin -> Glycolaldehyde + 2 Amino 4 hydroxy 6 hydroxymethyl 7 8 dihydropteridine  (cytosol)
   Genes: G_WP_007173152_1 or WP_007175113.1

UTP/CTP de novo Synthesis
1. DHORD3, EC 1.3.3.1
   (S)-Dihydroorotate + Menaquinone 6 <-> Orotate + Menaquinol 6  (cytosol)

Pyrimidine catabolism
1. Dihydrouracil dehydrogenase (NADP) (DURAD), EC 1.3.1.2
   5,6-dihydrouracil + NADP+ <-> H+ + NADPH + Uracil  (cytosol)
   Genes: WP_007173894.1

Fatty Acid Degradation
1. Fatty acid  CoA ligase  tetradecanoate (FACOAL140)
   ATP + CoA + Tetradecanoate (n-C14:0) -> AMP + Diphosphate + Tetradecanoyl-CoA (n-C14:0CoA)  (cytosol)
   Genes: G_WP_007175083_1 or WP_007175411.1

Methane metabolism
1. Formate dehydrogenase (FDH), EC 1.2.1.2
   Formate + NAD+ -> CO2 + NADH  (cytosol)
   Genes: WP_007173996.1

Photosynthesis
1. Ferredoxin---NADP+ reductase (FNOR), EC 1.18.1.2
   H+ + NADP+ + 2 Reduced ferredoxin <-> NADPH + 2 Oxidized ferredoxin  (cytosol)
   Genes: WP_044123419.1

Respiratory chain
1. FRDO, EC 1.18.1.2
   NADP+ + Reduced ferredoxin <-> H+ + NADPH + Oxidized ferredoxin  (cytosol)
   Genes: G_WP_007174769_1 and WP_007174770.1
2. NDH 1 (NDH_1)
   3 H+ [cytosol] + NADPH [cytosol] + Menaquinone 6 [cytosol] -> NADP+ [cytosol] + 2 H+ [extracellular space] + Menaquinol 6 [cytosol]
   Genes: G_WP_007173426_1 and WP_007173433.1

Galactose metabolism
1. Galactose 1 phosphate uridylyltransferase (GALT), EC 2.7.7.64
   Alpha-D-Galactose 1-phosphate + H+ + UTP <-> Diphosphate + UDPgalactose  (cytosol)

One carbon pool by folate
1. Glycine cleavage complex (GCCb), EC 2.1.2.10
   5,6,7,8-Tetrahydrofolate + S Aminomethyldihydrolipoylprotein -> 5,10-Methylenetetrahydrofolate + Ammonium + Dihydrolipolprotein  (cytosol)
   Genes: G_WP_007172936_1 or (G_WP_007172935_1 and WP_007172936.1)

Glucan Metabolism
1. Glucan hydrolysis by beta-1,4- and beta-1,3 glucosidase (GLS)
   3 H2O + Beta-1,3/1,4-glucan (Barley, n=4, Glc beta1->3,4 Glc) -> 4 D-Glucose  (cytosol)
   Genes: G_WP_007174937_1 or WP_007175250.1 or WP_044123344.1
2. Glucan hydrolysis by beta-1,4- and beta-1,3 glucosidase (GLS2)
   5 H2O + Beta-1,3/1,4-glucan (Barley, n=6, Glc beta1->3,4 Glc) -> 6 D-Glucose  (cytosol)
   Genes: G_WP_007174937_1 or WP_007175250.1 or WP_044123344.1

Putative Transporters
1. 4-aminobutyrate/glutamate antiport (GLUABUTt7)
   4-Aminobutanoate [cytosol] + L-Glutamate [extracellular space] <-> L-Glutamate [cytosol] + 4-Aminobutanoate [extracellular space]

Glutathione metabolism
1. Glutathione peridoxase (GTHPi), EC 1.11.1.9
   2 Reduced glutathione + Hydrogen peroxide -> Oxidized glutathione + 2 H2O  (cytosol)
   Genes: G_WP_007173783_1 or WP_007175340.1

Lipids
1. B-ketoacyl synthetase (n-C14:0) (KAS2), EC 2.3.1.41
   Acetyl-CoA + 17 H+ + 6 Malonyl-CoA + 12 NADPH -> 6 CO2 + 7 CoA + 5 H2O + 12 NADP+ + Tetradecanoate (n-C14:0)  (cytosol)
   Genes: G_WP_007174648_1 or (G_WP_007173595_1 and WP_007174006.1 and WP_007174648.1)

Fatty acid elongation
1. B-ketoacyl synthetase (palmitate, n-C16:0) (KAS8), EC 2.3.1.85
   Acetyl-CoA + 20 H+ + 7 Malonyl-CoA + 14 NADPH -> 7 CO2 + 8 CoA + 6 H2O + Hexadecanoate (n-C16:0) + 14 NADP+  (cytosol)
   Genes: G_WP_007174648_1 or (G_WP_007174006_1 and WP_007174648.1) or (G_WP_007173595_1 and WP_007174006.1 and WP_007174648.1)

Carbohydrates and related molecules
1. Alpha N arabinofuranosidase (LAAF)
   3 H2O + Alpha L Arabinan -> 3 L-Arabinose  (extracellular space)
   Genes: WP_044123113.1
2. Succinate dehydrogenase (SUCD5_BS)
   FADH2 [cytosol] + 2 H+ [extracellular space] + Menaquinone 7 [cytosol] -> FAD [cytosol] + 2 H+ [cytosol] + Menaquinol 7 [cytosol]
   Genes: WP_044123532.1

Anaplerotic Pathway
1. Lactate dehydrogenase (LACD)
   Menaquinol 8 + 2 Pyruvate + Dihydrolipoyl carrier protein LarG <-> 2 D-Lactate + Menaquinone 8 + Lipoyl carrier protein LarG  (cytosol)

Laminarine Metabolism
1. Laminaribiase (LMN2)
   H2O + Laminaribiose -> 2 D-Glucose  (cytosol)
   Genes: G_WP_007175250_1 or WP_044123344.1
2. Laminarinase (extracellular) (LMNe)
   14 H2O + Laminarin (n=30 repeat units, beta -1,3 glc) -> 15 Laminaribiose  (extracellular space)
   Genes: WP_007174937.1

Polyprenyl Metabolism
1. 2C-methyl-D-erythritol 2,4 cyclodiphosphate dehydratase (MECDPDH)
   2-C-methyl-D-erythritol 2,4-cyclodiphosphate + H+ -> 1-hydroxy-2-methyl-2-(E)-butenyl 4-diphosphate + H2O  (cytosol)
   Genes: WP_007174639.1

Terpenoid backbone biosynthesis
1. 2C-methyl-D-erythritol 2,4 cyclodiphosphate dehydratase (MECDPDH_syn)
   2-C-methyl-D-erythritol 2,4-cyclodiphosphate + NADPH -> 1-hydroxy-2-methyl-2-(E)-butenyl 4-diphosphate + H2O + NADP+  (cytosol)
   Genes: WP_007174639.1

Inositol phosphate metabolism
1. Myo Inositol 1 phosphate synthase (MI1PS), EC 5.5.1.4
   D-Glucose 6-phosphate -> 1D-myo-Inositol 1-phosphate  (cytosol)
   Genes: WP_007174960.1

Oxidoreduction of electron transfer metabolites
1. NADH dehydrogenase (ubiquinone-8 & 3.5 protons) (NADH6), EC 1.6.5.3
   4.5 H+ [cytosol] + NADH [cytosol] + Ubiquinone-8 [cytosol] -> NAD+ [cytosol] + Ubiquinol-8 [cytosol] + 3.5 H+ [extracellular space]
   Genes: WP_007173431.1
2. Succinyl-coA reductase (NADPH) (SSCOARy), EC 1.2.1.76
   H+ + NADPH + Succinyl-CoA <-> CoA + NADP+ + Succinic semialdehyde  (cytosol)

Other
1. Ammomnium proton dissociation (NH3c)
   H+ + Ammonia <-> Ammonium  (cytosol)
   Genes: none (spontaneous)

Biomass and maintenance functions
1. Nucleoside-triphosphatase (ATP) (NTP1), EC 3.6.4.9
   ATP + H2O -> ADP + H+ + Phosphate  (cytosol)
   Genes: G_WP_007173077_1 or WP_007173650.1 or WP_007173695.1
2. ATP maintenance requirement (ATPM), EC 3.6.1.15, 3.6.1.3, 3.6.1.5
   ATP + H2O -> ADP + H+ + Phosphate  (cytosol)
   Genes: none (spontaneous)

Nitrite metabolism
1. NTRARz
   Nitrate + Reduced thioredoxin -> H2O + Nitrite + Oxidized thioredoxin  (cytosol)
   Genes: WP_044123352.1

ORN transport
1. Ornithine transport via ABC system (ORNabc), EC 3.6.3.21
   ATP [cytosol] + H2O [cytosol] + Ornithine [extracellular space] -> ADP [cytosol] + H+ [cytosol] + Ornithine [cytosol] + Phosphate [cytosol]
   Genes: WP_007173599.1

Glycolysis
1. PDH2
   CoA + FMN + H+ + Pyruvate -> Acetyl-CoA + CO2 + Reduced FMN  (cytosol)

Gluconeogenesis
1. Pyruvate dehydrogenase (lipoamide) (PDHa), EC 1.2.4.1
   H+ + Pyruvate + Lipoamide -> CO2 + S-Acetyldihydrolipoamide  (cytosol)
   Genes: WP_007172932.1
2. Pyruvate dehydrogenase (dihydrolipoamide) reversible (PDHbr), EC 2.3.1.12
   CoA + S-Acetyldihydrolipoamide <-> Acetyl-CoA + Dihydrolipoamide  (cytosol)

Respiration
1. Polyphosphate kinase (PPK2r)
   ATP + Diphosphate -> ADP + Inorganic triphosphate  (cytosol)
   Genes: WP_007174919.1
2. Polyphosphate kinase (PPKr)
   ATP + Phosphate -> ADP + Diphosphate  (cytosol)
   Genes: WP_007174919.1

Secondary transporters
1. D sorbitol transport in via proton symport (SBTt2)
   H+ [extracellular space] + D-Sorbitol [extracellular space] -> H+ [cytosol] + D-Sorbitol [cytosol]
   Genes: WP_007173845.1

Glycogen and sucrose metabolism
1. Sucrose phosphate synthase (SPS), EC 2.4.1.14
   D-Fructose 6-phosphate + UDPglucose -> H+ + Sucrose 6-phosphate + UDP  (cytosol)
   Genes: WP_007174303.1

Cofactor and Prosthetic Group Metabolism
1. Hydrogen peroxide reductase (thioredoxin) (THIORDXi), EC 1.11.1.16
   Hydrogen peroxide + Reduced thioredoxin -> 2 H2O + Oxidized thioredoxin  (cytosol)
   Genes: G_WP_007172711_1 or WP_007173537.1 or WP_007173783.1 or WP_007174417.1 or WP_007175340.1

Glycine, serine, alanine, and threonine metabolism
1. L-allo-Threonine Aldolase (THRA2i), EC 4.1.2.5
   L-Allo-threonine -> Acetaldehyde + Glycine  (cytosol)
   Genes: WP_007174166.1
2. Threonine aldolase (THRAi), EC 4.1.2.5
   L-Threonine -> Acetaldehyde + Glycine  (cytosol)
   Genes: G_WP_007173461_1 or WP_007174166.1

Thiamine metabolism
1. Thiaminase (TMN), EC 3.5.99.2
   H2O + Thiamin -> 4-Amino-5-hydroxymethyl-2-methylpyrimidine + 4-Methyl-5-(2-hydroxyethyl)-thiazole + H+  (cytosol)

Tryptophan metabolism
1. Tryptophan transaminase (TRPTA), EC 2.6.1.27
   2-Oxoglutarate + L-Tryptophan <-> L-Glutamate + Indolepyruvate  (cytosol)
   Genes: WP_044123173.1

Aminosugar metabolism
1. UDP-N-acetyl-D-glucosamine 2-epimerase (Hydrolysis) (UAG2EMA), EC 5.1.3.7
   H2O + UDP-N-acetyl-D-glucosamine -> N-Acetyl-D-mannosamine + H+ + UDP  (cytosol)
   Genes: WP_007173857.1